One subsystem of 146827.6 (emmamglass/ProbioticsAndWomensHealth), a genome-scale metabolic model of Corynebacterium simulans: 13 reactions and 12 genes.
The model file names no subsystems; reactions are grouped by the subsystem or pathway that their identifiers have in BiGG, VMH, KEGG or MetaCyc, so a group may be only a fragment of its pathway.
Identifiers like csp:WM42_1938 are KEGG genes, often of other species, which seem to stand in for this genome's matching genes.

1. CoA:apo-[acyl-carrier-protein] pantetheinephosphotransferase, EC 2.7.8.-, 2.7.8.7
   apo-ACP + CoA <=> ACP + Adenosine 3-5-bisphosphate  (cytosol)
   Genes: csp:WM42_1938

2. (R)-Pantoate:NADP+ 2-oxidoreductase, EC 1.1.1.169
   NADP + Pantoate <=> NADPH + H+ + 2-Dehydropantoate  (cytosol)
   Genes: csp:WM42_1764

3. 3-CH3-2-OXOBUTANOATE-OH-CH3-XFER-RXN, EC 2.1.2.11
   H2O + 3-Methyl-2-oxobutanoate + 5-10-Methylenetetrahydrofolate <=> 2-Dehydropantoate + Tetrahydrofolate  (cytosol)
   Genes: cstr:CBE89_03955

4. Acetolactate Synthase, EC 2.2.1.6
   2 Pyruvate + H+ => CO2 + ALCTT  (cytosol)
   Genes: csp:WM42_0228 or cstr:CBE89_07875 or csp:WM42_0718

5. 2,3-Dihydroxy-3-Methylbutanoate:Nadp+ Oxidoreductase (Isomerizing), EC 1.1.1.86
   ALCTT + NADPH + H+ <=> 2,3-Dihydroxy-isovalerate + NADP  (cytosol)
   Genes: csp:WM42_0226

6. 2,3-Dihydroxy-3-methylbutanoate hydro-lyase, EC 4.2.1.9
   2,3-Dihydroxy-isovalerate => H2O + 3-Methyl-2-oxobutanoate  (cytosol)
   Genes: csp:WM42_0230

7. ATP:pantothenate 4'-phosphotransferase, EC 2.7.1.33, 2.7.1.34
   Pantetheine + ATP <=> Phosphopantetheine + ADP + H+  (cytosol)
   Genes: cstr:CBE89_08960

8. Pantetheine-Phosphate Adenylyltransferase, EC 2.7.7.3
   Phosphopantetheine + ATP => Dephospho-CoA + PPi  (cytosol)
   Genes: csp:WM42_0186

9. Dephospho-Coa Kinase, EC 2.7.1.24
   ATP + Dephospho-CoA => ADP + CoA + H+  (cytosol)
   Genes: csp:WM42_2613

10. ATP:pantothenate 4'-phosphotransferase, EC 2.7.1.33
   ATP + PAN <=> 4-phosphopantothenate + ADP + H+  (cytosol)
   Genes: cstr:CBE89_08960

11. (R)-4'-Phosphopantothenate:L-Cysteine Ligase, EC 6.3.2.5
   4-phosphopantothenate + CTP + L-Cysteine => PPi + CMP + 2 H+ + (R)-4'-Phosphopantothenoyl-L-cysteine  (cytosol)
   Genes: csp:WM42_0168

12. ATP:pantothenate 4'-phosphotransferase, EC 2.7.1.33
   N-Pantothenoylcysteine + ATP <=> (R)-4'-Phosphopantothenoyl-L-cysteine + ADP + H+  (cytosol)
   Genes: cstr:CBE89_08960

13. N-[(R)-4'-Phosphopantothenoyl]-L-cysteine carboxy-lyase, EC 4.1.1.36
   (R)-4'-Phosphopantothenoyl-L-cysteine + H+ => CO2 + Phosphopantetheine  (cytosol)
   Genes: csp:WM42_0168

Genes: csp:WM42_1938, csp:WM42_0226, csp:WM42_0186, cstr:CBE89_03955, csp:WM42_1764, csp:WM42_0228, cstr:CBE89_07875, csp:WM42_0718, csp:WM42_0230, csp:WM42_2613, cstr:CBE89_08960, csp:WM42_0168

Subsystem: Pantothenate and CoA biosynthesis